One subsystem of 15070 (SBRG/Pseudomonas_putida_GEMs), a genome-scale metabolic model of an organism or community that the file does not name: 7 reactions and 2 genes.
The model file names no subsystems; reactions are grouped by the subsystem or pathway that their identifiers have in BiGG, VMH, KEGG or MetaCyc, so a group may be only a fragment of its pathway.

1. C160 fatty acid activation, EC 6.2.1.3
   ATP + Coenzyme A + Hexadecanoate (n-C16:0) => AMP + Palmitoyl-CoA (n-C16:0CoA) + Diphosphate  (cytosol)
   Genes: PP_4549 or PP_4550

2. fatty acid CoA ligase hexadecenoate, EC 6.2.1.3
   ATP + Coenzyme A + Hexadecenoate (n-C16:1) => AMP + Hexadecenoyl-CoA (n-C16:1CoA) + Diphosphate  (cytosol)
   Genes: PP_4549 or PP_4550

3. C180 fatty acid activation, EC 6.2.1.3
   ATP + Coenzyme A + Octadecanoate (n-C18:0) => AMP + Diphosphate + Stearoyl-CoA (n-C18:0CoA)  (cytosol)
   Genes: PP_4549 or PP_4550

4. fatty acid CoA ligase, EC 6.2.1.3
   ATP + Coenzyme A + Vaccenic acid => AMP + Diphosphate + Vaccenyl coenzyme A  (cytosol)
   Genes: PP_4549 or PP_4550

5. C181 fatty acid activation, EC 6.2.1.3
   ATP + Coenzyme A + Octadecenoate (n-C18:1) => AMP + Octadecenoyl-CoA (n-C18:1CoA) + Diphosphate  (cytosol)
   Genes: PP_4549 or PP_4550

6. fatty acid CoA ligase, EC 6.2.1.3
   ATP + Coenzyme A + Linoleic acid (all cis C18:2) n-6 => AMP + Linoleic coenzyme A + Diphosphate  (cytosol)
   Genes: PP_4549 or PP_4550

7. fatty acid CoA ligase octanoate, EC 6.2.1.2
   ATP + Coenzyme A + Octanoate (n-C8:0) => AMP + Octanoyl-CoA (n-C8:0CoA) + Diphosphate  (cytosol)
   Genes: PP_4549 or PP_4550

Subsystem: Fatty acid activation